N10-formyl-tetrahydrofolate biosynthesis in an organism or community that the file does not name
Subsystem of GCA_013009555.1 (dienerlab/2026_strain_course), a genome-scale metabolic model of an organism or community that the file does not name. It holds 16 reactions and 7 genes.

reaction | equation | compartment | EC | gene rule | PMID
rxn00693_c0: 5-Methyltetrahydrofolate:L-homocysteine S-methyltransferase | Homocysteine + 5-Methyltetrahydrofolate -> L-Methionine + Tetrahydrofolate | cytosol | 2.1.1.13 | CP046176_1_1310 | -
rxn00684_c0: 5,6,7,8-Tetrahydrofolate:NAD+ oxidoreductase | NAD + Tetrahydrofolate <-> H+ + NADH + Dihydrofolate | cytosol | 1.5.1.3 | CP046176_1_683 | -
rxn00686_c0: 5,6,7,8-Tetrahydrofolate:NADP+ oxidoreductase | NADP + Tetrahydrofolate <-> H+ + NADPH + Dihydrofolate | cytosol | 1.5.1.3 | CP046176_1_683 | -
rxn01601_c0: Dihydrofolate:NAD+ oxidoreductase | NAD + Dihydrofolate <-> H+ + NADH + Folate | cytosol | 1.5.1.3 | CP046176_1_683 | -
rxn01602_c0: Dihydrofolate:NADP+ oxidoreductase | H+ + NADPH + Folate -> NADP + Dihydrofolate | cytosol | 1.5.1.3 | CP046176_1_683 | -
rxn12649_c0: 5,6,7,8-tetrahydrofolate:NADP+ oxidoreductase | 2 H+ + 2 NADPH + Folate -> 2 NADP + Tetrahydrofolate | cytosol | 1.5.1.3 | CP046176_1_683 | -
rxn00692_c0: 5,10-Methylenetetrahydrofolate:glycine hydroxymethyltransferase | H2O + Glycine + 5-10-Methylenetetrahydrofolate <-> L-Serine + Tetrahydrofolate | cytosol | 2.1.2.1 | CP046176_1_2355 | -
rxn15964_c0: 5,10-methylenetetrahydromethanopterin:glycine hydroxymethyltransferase | L-Serine + H4MPT -> H2O + Glycine + 5,10-Methylenetetrahydromethanopterin | cytosol | 2.1.2.1 | CP046176_1_2355 | - Closed in the default model.
rxn00908_c0: glycine synthase | NAD + Glycine + Tetrahydrofolate -> CO2 + NADH + NH3 + 5-10-Methylenetetrahydrofolate | cytosol | 1.4.4.2 | CP046176_1_1873 | -
rxn00907_c0: 5,10-methylenetetrahydrofolate:NADP+ oxidoreductase | NADP + 5-10-Methylenetetrahydrofolate <-> NADPH + 5-10-Methenyltetrahydrofolate | cytosol | 1.5.1.5 | CP046176_1_871 | -
rxn01211_c0: 5,10-Methenyltetrahydrofolate 5-hydrolase(decyclizing) | H2O + 5-10-Methenyltetrahydrofolate <-> H+ + 10-Formyltetrahydrofolate | cytosol | 3.5.4.9 | CP046176_1_871 | -
rxn01520_c0: 5,10-Methylenetetrahydrofolate:dUMP C-methyltransferase | 5-10-Methylenetetrahydrofolate + dUMP -> Dihydrofolate + dTMP | cytosol | 2.1.1.45 | CP046176_1_684 | -
rxn11007_c0: TMDSf | 5-10-Methylenetetrahydrofolate + dUMP + FMNH2 <-> H+ + FMN + Tetrahydrofolate + dTMP | cytosol | 2.1.1.45 | CP046176_1_684 | -
rxn14120_c0: 5,6,7,8-Tetrahydrofolate:NAD+ oxidoreductase | 2 H+ + 2 NADH + Folate -> 2 NAD + Tetrahydrofolate | cytosol | 1.5.1.3 | CP046176_1_683 | -
rxn01653_c0: 5-Formyltetrahydrofolate cyclo-ligase (ADP-forming) | ATP + 5-Formyltetrahydrofolate -> Phosphate + ADP + 5-10-Methenyltetrahydrofolate | cytosol | 6.3.3.2 | CP046176_1_3587 | -
rxn16206_c0: 5-methyltetrahydropteroyltri-L-glutamate:L-selenohomocysteine Se-methyltransferase | 5-Methyltetrahydropteroyltri-L-glutamate + Selenohomocysteine <-> Tetrahydropteroyltri-L-glutamate + Selenomethionine | cytosol | 2.1.1.13 | CP046176_1_1310 | -

Genes: CP046176_1_683, CP046176_1_2355, CP046176_1_1310, CP046176_1_871, CP046176_1_1873, CP046176_1_684, CP046176_1_3587